Cysteine and methionine metabolism - Zymomonas mobilis subsp. pomaceae ATCC 29192
KEGG pathway zmp00270
Organism: Zymomonas mobilis subsp. pomaceae ATCC 29192 (Prokaryotes > Bacteria > Alphaproteobacteria > Zymomonas)
The steps and any description are KEGG's general ones. This genome's genes are matched to them by orthology.
Class: Metabolism > Amino acid metabolism

Cysteine and methionine are sulfur-containing amino acids. Cysteine is synthesized from serine through different pathways in different organism groups. In bacteria and plants, cysteine is converted from serine (via acetylserine) by transfer of hydrogen sulfide. In animals, methionine-derived homocysteine is used as sulfur source and its condensation product with serine (cystathionine) is converted to cysteine. Cysteine is metabolized to pyruvate in multiple routes. Methionine is an essential amino acid, which animals cannot synthesize. In bacteria and plants, methionine is synthesized from aspartate. S-Adenosylmethionine (SAM), synthesized from methionine and ATP, is a methyl group donor in many important transfer reactions including DNA methylation for regulation of gene expression. SAM may also be used to regenerate methionine in the methionine salvage pathway.

Cysteine biosynthesis, serine => cysteine (module M00021, complete in this genome)
1. L-Serine <=> O-Acetyl-L-serine. L-Serine + Acetyl-CoA <=> O-Acetyl-L-serine + CoA (R00586, EC 2.3.1.30). Catalysed by serine O-acetyltransferase: Zymop_1387.
2. O-Acetyl-L-serine + Hydrogen sulfide => L-Cysteine. O-Acetyl-L-serine + Hydrogen sulfide <=> L-Cysteine + Acetate (R00897, EC 2.5.1.47). Catalysed by cysteine synthase: Zymop_0443, Zymop_0496.

Methionine biosynthesis, aspartate => homoserine => methionine (module M00017, partly present)
1. L-Aspartate => 4-Phospho-L-aspartate. ATP + L-Aspartate <=> ADP + 4-Phospho-L-aspartate (R00480, EC 2.7.2.4). Catalysed by aspartate kinase: Zymop_1462.
2. 4-Phospho-L-aspartate => L-Aspartate 4-semialdehyde. L-Aspartate 4-semialdehyde + Orthophosphate + NADP+ <=> 4-Phospho-L-aspartate + NADPH + H+ (R02291, EC 1.2.1.11). Catalysed by aspartate-semialdehyde dehydrogenase: Zymop_1659.
3. L-Aspartate 4-semialdehyde <=> L-Homoserine. L-Homoserine + NAD+ <=> L-Aspartate 4-semialdehyde + NADH + H+ (R01773, EC 1.1.1.3). Catalysed by homoserine dehydrogenase: Zymop_0735. Alternatively: L-Homoserine + NADP+ <=> L-Aspartate 4-semialdehyde + NADPH + H+ (R01775, EC 1.1.1.3). Catalysed by homoserine dehydrogenase: Zymop_0735.
4. L-Homoserine <=> O-Succinyl-L-homoserine. Succinyl-CoA + L-Homoserine <=> CoA + O-Succinyl-L-homoserine (R01777, EC 2.3.1.46). Catalysed by homoserine O-acetyltransferase/O-succinyltransferase: Zymop_0944.
5. O-Succinyl-L-homoserine => L-Cystathionine. Reaction R03260. No gene is listed for this step.
6. From the product of step 3: L-Homoserine => O-Phospho-L-homoserine. Reaction R01771. No gene is listed for this step.
7. O-Phospho-L-homoserine => L-Cystathionine. Reaction R13363. No gene is listed for this step.
8. L-Cystathionine => L-Homocysteine. L-Cystathionine + H2O <=> L-Homocysteine + Ammonia + Pyruvate (R01286, EC 4.4.1.13). Catalysed by cysteine-S-conjugate beta-lyase: Zymop_0863.
9. L-Homocysteine => L-Methionine. 5-Methyltetrahydrofolate + L-Homocysteine <=> Tetrahydrofolate + L-Methionine (R00946, EC 2.1.1.13). Catalysed by 5-methyltetrahydrofolate--homocysteine methyltransferase: Zymop_1374, Zymop_1375. Alternatively: 5-Methyltetrahydropteroyltri-L-glutamate + L-Homocysteine <=> Tetrahydropteroyltri-L-glutamate + L-Methionine (R04405, EC 2.1.1.14). Catalysed by 5-methyltetrahydropteroyltriglutamate--homocysteine methyltransferase: Zymop_0279.

Methionine degradation (module M00035, partly present)
1. L-Methionine => S-Adenosyl-L-methionine. Orthophosphate + Diphosphate + S-Adenosyl-L-methionine <=> ATP + L-Methionine + H2O (R00177, EC 2.5.1.6). Catalysed by S-adenosylmethionine synthetase: Zymop_0910.
2. S-Adenosyl-L-methionine => S-Adenosyl-L-homocysteine. Reaction R04858. No gene is listed for this step.
3. S-Adenosyl-L-homocysteine => L-Homocysteine. S-Adenosyl-L-homocysteine + H2O <=> Adenosine + L-Homocysteine (R00192, EC 3.13.2.1). Catalysed by adenosylhomocysteinase: Zymop_0987.
4. L-Serine + L-Homocysteine => L-Cystathionine. Reaction R01290. No gene is listed for this step.

Further reactions
  5'-Methylthioadenosine => S-Methyl-5-thio-D-ribose 1-phosphate. 5'-Methylthioadenosine + Orthophosphate <=> Adenine + S-Methyl-5-thio-D-ribose 1-phosphate (R01402, EC 2.4.2.28). Catalysed by purine-nucleoside/S-methyl-5'-thioadenosine phosphorylase / adenosine deaminase: Zymop_1394.
  4-Methylthio-2-oxobutanoic acid => L-Methionine. 4-Methylthio-2-oxobutanoic acid + L-Glutamate <=> L-Methionine + 2-Oxoglutarate (R07396, EC 2.6.1.57). Catalysed by aromatic-amino-acid transaminase: Zymop_0331.
  L-Homoserine => O-Acetyl-L-homoserine. Acetyl-CoA + L-Homoserine <=> CoA + O-Acetyl-L-homoserine (R01776, EC 2.3.1.31). Catalysed by homoserine O-acetyltransferase/O-succinyltransferase: Zymop_0944.
  2-Oxobutanoate <=> (S)-2-Aminobutanoate. (S)-2-Aminobutanoate + 2-Oxoglutarate <=> 2-Oxobutanoate + L-Glutamate (R10991, EC 2.6.1.42). Catalysed by branched-chain amino acid aminotransferase: Zymop_0355.
  (S)-2-Aminobutanoate => gamma-L-Glutamyl-L-2-aminobutyrate. ATP + L-Glutamate + (S)-2-Aminobutanoate <=> ADP + Orthophosphate + gamma-L-Glutamyl-L-2-aminobutyrate (R10993, EC 6.3.2.2). Catalysed by glutamate---cysteine ligase: Zymop_1552.
  O-Succinyl-L-homoserine => L-Homocysteine. O-Succinyl-L-homoserine + Hydrogen sulfide <=> L-Homocysteine + Succinate (R01288, EC 2.5.1.-). Catalysed by O-succinylhomoserine sulfhydrylase: Zymop_0554.
  L-Cysteine <=> Pyruvate. L-Cysteine + H2O <=> Hydrogen sulfide + Pyruvate + Ammonia (R00782, EC 4.4.1.13). Catalysed by cysteine-S-conjugate beta-lyase: Zymop_0863.
  3-Sulfino-L-alanine => 3-Sulfinylpyruvate. 3-Sulfino-L-alanine + 2-Oxoglutarate <=> 3-Sulfinylpyruvate + L-Glutamate (R02619, EC 2.6.1.1). Catalysed by aspartate aminotransferase: Zymop_0855.
  L-Cysteine <=> Mercaptopyruvate. L-Cysteine + 2-Oxoglutarate <=> Mercaptopyruvate + Glutamate (R00896, EC 2.6.1.1). Catalysed by aspartate aminotransferase: Zymop_0855.
  L-Cysteate <=> 3-Sulfopyruvate. L-Cysteate + 2-Oxoglutarate <=> 3-Sulfopyruvate + L-Glutamate (R02433, EC 2.6.1.1). Catalysed by aspartate aminotransferase: Zymop_0855.
  L-Cysteate => HSO3- + Pyruvate. L-Cysteate + H2O <=> Pyruvate + HSO3- + Ammonia (R07634, EC 4.4.1.25). Catalysed by L-cysteate sulfo-lyase: Zymop_1074.
  L-Cystine => Thiocysteine. L-Cystine + H2O <=> Pyruvate + Ammonia + Thiocysteine (R02408, EC 4.4.1.13). Catalysed by cysteine-S-conjugate beta-lyase: Zymop_0863.
  L-Serine => Dehydroalanine. L-Serine <=> Dehydroalanine + H2O (R00590, EC 4.3.1.17). Catalysed by L-serine dehydratase: Zymop_0980.
  O-Phospho-L-serine <=> 3-Phosphonooxypyruvate. O-Phospho-L-serine + 2-Oxoglutarate <=> 3-Phosphonooxypyruvate + L-Glutamate (R04173, EC 2.6.1.52). Catalysed by phosphoserine aminotransferase: Zymop_1433.
  3-Phosphonooxypyruvate <=> 3-Phospho-D-glycerate. 3-Phospho-D-glycerate + NAD+ <=> 3-Phosphonooxypyruvate + NADH + H+ (R01513, EC 1.1.1.95). Catalysed by D-3-phosphoglycerate dehydrogenase / 2-oxoglutarate reductase: Zymop_1432.
  O-Phospho-L-serine => L-Cysteine. O-Phospho-L-serine + Hydrogen sulfide <=> L-Cysteine + Orthophosphate (R07274, EC 2.5.1.47). Catalysed by cysteine synthase: Zymop_0443, Zymop_0496.
  L-Methionine S-oxide => L-Methionine. L-Methionine + Thioredoxin disulfide + H2O <=> L-Methionine S-oxide + Thioredoxin (R02025, EC 1.8.4.14). Catalysed by L-methionine (R)-S-oxide reductase: Zymop_0711.
  D-Cysteate + H2O <=> Pyruvate + HSO3- + Ammonia (R13759). Catalysed by L-cysteate sulfo-lyase: Zymop_1074.

Modules complete in this genome
  Cysteine biosynthesis, serine => cysteine (M00021)
